Arabidopsis (sysbiolux/ISB705MetabolicNetworkModeling): Fatty acid biosynthesis
Organism: Arabidopsis thaliana
75 reactions and 32 genes.
The model file names no subsystems; reactions are grouped by the subsystem or pathway that their identifiers have in BiGG, VMH, KEGG or MetaCyc, so a group may be only a fragment of its pathway.

1. acetyl-CoA carboxylase 1 (ACC1) (R00742_c)
   ATP_c + Acetyl-CoA + HCO3- → ADP_c + Malonyl-CoA + Orthophosphate_c  (cytosol)
   Genes: ACC1 [AT1G36160] or CAC3 [AT2G38040]

2. expressed protein (R01626_c)
   Malonyl-CoA ⇌ CoA_c + Malonyl-[acyl-carrier protein]  (cytosol)

3. 3-oxoacyl-[acyl-carrier-protein] synthase III, chloroplast / beta-ketoacyl-ACP synthase III / 3-ketoacyl-acyl carrier protein synthase III (KAS III) (R01624_c)
   Acetyl-CoA ⇌ Acetyl-[acyl-carrier protein] + CoA_c  (cytosol)
   Genes: KAS III [AT1G62640] or AT2G04540

4. 3-oxoacyl-[acyl-carrier-protein] synthase III, chloroplast / beta-ketoacyl-ACP synthase III / 3-ketoacyl-acyl carrier protein synthase III (KAS III) (R04355_c)
   Acetyl-[acyl-carrier protein] + Malonyl-[acyl-carrier protein] → Acetoacetyl-[acp] + CO2_c  (cytosol)
   Genes: KAS III [AT1G62640] or AT2G04540

5. 3-oxoacyl-[acyl-carrier protein] reductase, chloroplast / 3-ketoacyl-acyl carrier protein reductase (R04533_c)
   (3R)-3-Hydroxybutanoyl-[acyl-carrier protein] + NADP+ ⇌ Acetoacetyl-[acp] + NADPH  (cytosol)

6. 3-oxoacyl-[acyl-carrier-protein] synthase III, chloroplast / beta-ketoacyl-ACP synthase III / 3-ketoacyl-acyl carrier protein synthase III (KAS III) (R04726_c)
   Dodecanoyl-[acyl-carrier protein] + Malonyl-[acyl-carrier protein] → 3-Oxotetradecanoyl-[acp] + CO2_c  (cytosol)
   Genes: KAS III [AT1G62640] or AT2G04540

7. 3-oxoacyl-[acyl-carrier protein] reductase, chloroplast / 3-ketoacyl-acyl carrier protein reductase (R04566_c)
   (3R)-3-Hydroxytetradecanoyl-[acyl-carrier protein] + NADP+ ⇌ 3-Oxotetradecanoyl-[acp] + NADPH  (cytosol)

8. 3-oxoacyl-[acyl-carrier-protein] synthase III, chloroplast / beta-ketoacyl-ACP synthase III / 3-ketoacyl-acyl carrier protein synthase III (KAS III) (R04952_c)
   Butyryl-[acp] + Malonyl-[acyl-carrier protein] → 3-Oxohexanoyl-[acp] + CO2_c  (cytosol)
   Genes: KAS III [AT1G62640] or AT2G04540

9. 3-oxoacyl-[acyl-carrier protein] reductase, chloroplast / 3-ketoacyl-acyl carrier protein reductase (R04953_c)
   (R)-3-Hydroxyhexanoyl-[acp] + NADP+ ⇌ 3-Oxohexanoyl-[acp] + NADPH  (cytosol)

10. 3-oxoacyl-[acyl-carrier-protein] synthase III, chloroplast / beta-ketoacyl-ACP synthase III / 3-ketoacyl-acyl carrier protein synthase III (KAS III) (R04957_c)
   Hexanoyl-[acp] + Malonyl-[acyl-carrier protein] → 3-Oxooctanoyl-[acp] + CO2_c  (cytosol)
   Genes: KAS III [AT1G62640] or AT2G04540

11. 3-oxoacyl-[acyl-carrier protein] reductase, chloroplast / 3-ketoacyl-acyl carrier protein reductase (R04536_c)
   (3R)-3-Hydroxyoctanoyl-[acyl-carrier protein] + NADP+ ⇌ 3-Oxooctanoyl-[acp] + NADPH  (cytosol)

12. 3-oxoacyl-[acyl-carrier-protein] synthase III, chloroplast / beta-ketoacyl-ACP synthase III / 3-ketoacyl-acyl carrier protein synthase III (KAS III) (R04960_c)
   Malonyl-[acyl-carrier protein] + Octanoyl-[acp] → 3-Oxodecanoyl-[acp] + CO2_c  (cytosol)
   Genes: KAS III [AT1G62640] or AT2G04540

13. 3-oxoacyl-[acyl-carrier protein] reductase, chloroplast / 3-ketoacyl-acyl carrier protein reductase (R04534_c)
   (3R)-3-Hydroxydecanoyl-[acyl-carrier protein] + NADP+ ⇌ 3-Oxodecanoyl-[acp] + NADPH  (cytosol)

14. 3-oxoacyl-[acyl-carrier-protein] synthase III, chloroplast / beta-ketoacyl-ACP synthase III / 3-ketoacyl-acyl carrier protein synthase III (KAS III) (R04963_c)
   Decanoyl-[acp] + Malonyl-[acyl-carrier protein] → 3-Oxododecanoyl-[acp] + CO2_c  (cytosol)
   Genes: KAS III [AT1G62640] or AT2G04540

15. 3-oxoacyl-[acyl-carrier protein] reductase, chloroplast / 3-ketoacyl-acyl carrier protein reductase (R04964_c)
   (R)-3-Hydroxydodecanoyl-[acp] + NADP+ ⇌ 3-Oxododecanoyl-[acp] + NADPH  (cytosol)

16. 3-oxoacyl-[acyl-carrier-protein] synthase III, chloroplast / beta-ketoacyl-ACP synthase III / 3-ketoacyl-acyl carrier protein synthase III (KAS III) (R04968_c)
   Malonyl-[acyl-carrier protein] + Tetradecanoyl-[acp] → 3-Oxohexadecanoyl-[acp] + CO2_c  (cytosol)
   Genes: KAS III [AT1G62640] or AT2G04540

17. 3-oxoacyl-[acyl-carrier protein] reductase, chloroplast / 3-ketoacyl-acyl carrier protein reductase (R04543_c)
   (3R)-3-Hydroxypalmitoyl-[acyl-carrier protein] + NADP+ ⇌ 3-Oxohexadecanoyl-[acp] + NADPH  (cytosol)

18. FAB1 (FATTY ACID BIOSYNTHESIS 1); fatty-acid synthase (R07762_c)
   Hexadecanoyl-[acp] + Malonyl-[acyl-carrier protein] → 3-Oxostearoyl-[acp] + CO2_c  (cytosol)
   Genes: FAB1 [AT1G74960] or AT2G04540

19. 3-oxoacyl-(acyl-carrier protein) reductase, chloroplast / 3-ketoacyl-acyl carrier protein reductase (R07763_c)
   3-Oxostearoyl-[acp] + H+_c + NADPH → 3-Hydroxyoctadecanoyl-[acp] + NADP+  (cytosol)
   Genes: AT1G24360 or AT1G63380 or AT3G03980 or AT3G04000 or AT4G13180

20. beta-hydroxyacyl-ACP dehydratase, putative (R07764_c)
   3-Hydroxyoctadecanoyl-[acp] → (2E)-Octadecenoyl-[acp] + H2O_c  (cytosol)
   Genes: AT2G22230 or AT5G10160 or PAS2 [AT5G10480]

21. crotonoyl-[acyl-carrier-protein] hydratase (R04428_c)
   (3R)-3-Hydroxybutanoyl-[acyl-carrier protein] ⇌ But-2-enoyl-[acyl-carrier protein] + H2O_c  (cytosol)

22. enoyl-[acyl-carrier protein] reductase [NADH], chloroplast, putative / NADH-dependent enoyl-ACP reductase, putative (R04429_c)
   Butyryl-[acp] + NAD+ ⇌ But-2-enoyl-[acyl-carrier protein] + NADH  (cytosol)

23. fatty-acid synthase (R04954_c)
   (R)-3-Hydroxyhexanoyl-[acp] ⇌ H2O_c + trans-Hex-2-enoyl-[acp]  (cytosol)
   Genes: NF

24. fatty-acid synthase (R04537_c)
   (3R)-3-Hydroxyoctanoyl-[acyl-carrier protein] ⇌ H2O_c + trans-Oct-2-enoyl-[acp]  (cytosol)

25. fatty-acid synthase (R04535_c)
   (3R)-3-Hydroxydecanoyl-[acyl-carrier protein] ⇌ H2O_c + trans-Dec-2-enoyl-[acp]  (cytosol)

26. fatty-acid synthase (R04965_c)
   (R)-3-Hydroxydodecanoyl-[acp] ⇌ H2O_c + trans-Dodec-2-enoyl-[acp]  (cytosol)

27. fatty-acid synthase (R04568_c)
   (3R)-3-Hydroxytetradecanoyl-[acyl-carrier protein] ⇌ H2O_c + trans-Tetradec-2-enoyl-[acp]  (cytosol)

28. fatty-acid synthase (R04544_c)
   (3R)-3-Hydroxypalmitoyl-[acyl-carrier protein] ⇌ H2O_c + trans-Hexadec-2-enoyl-[acp]  (cytosol)

29. Oleoyl-[acyl-carrier-protein] hydrolase (R01706_c)
   H2O_c + Hexadecanoyl-[acp] ⇌ Hexadecanoic acid  (cytosol)

30. FATB (FATTY ACYL-ACP THIOESTERASES B); acyl carrier/ acyl-ACP thioesterase (R08157_c)
   H2O_c + Octanoyl-[acp] → Octanoic acid  (cytosol)
   Genes: FATB [AT1G08510]

31. FATB (FATTY ACYL-ACP THIOESTERASES B); acyl carrier/ acyl-ACP thioesterase (R08158_c)
   Decanoyl-[acp] + H2O_c → Decanoic acid  (cytosol)
   Genes: FATB [AT1G08510]

32. FATB (FATTY ACYL-ACP THIOESTERASES B); acyl carrier/ acyl-ACP thioesterase (R08159_c)
   H2O_c + Tetradecanoyl-[acp] → Tetradecanoic acid  (cytosol)
   Genes: FATB [AT1G08510]

33. FATB (FATTY ACYL-ACP THIOESTERASES B); acyl carrier/ acyl-ACP thioesterase (R08162_c)
   H2O_c + Hexadecenoyl-[acyl-carrier protein] → (9Z)-Hexadecenoic acid  (cytosol)
   Genes: FATB [AT1G08510] or FaTA [AT3G25110]

34. FATB (FATTY ACYL-ACP THIOESTERASES B); acyl carrier/ acyl-ACP thioesterase (R08163_c)
   H2O_c + Octadecanoyl-[acyl-carrier protein] → Octadecanoic acid  (cytosol)
   Genes: FATB [AT1G08510] or FaTA [AT3G25110]

35. enoyl-[acyl-carrier protein] reductase [NADH], chloroplast, putative / NADH-dependent enoyl-ACP reductase, putative (R04969_c)
   Hexadecanoyl-[acp] + NAD+ ⇌ NADH + trans-Hexadec-2-enoyl-[acp]  (cytosol)

36. enoyl-[acyl-carrier protein] reductase [NADH], chloroplast, putative / NADH-dependent enoyl-ACP reductase, putative (R04966_c)
   NAD+ + Tetradecanoyl-[acp] ⇌ NADH + trans-Tetradec-2-enoyl-[acp]  (cytosol)

37. enoyl-[acyl-carrier protein] reductase [NADH], chloroplast, putative / NADH-dependent enoyl-ACP reductase, putative (R04724_c)
   Dodecanoyl-[acyl-carrier protein] + NAD+ ⇌ NADH + trans-Dodec-2-enoyl-[acp]  (cytosol)

38. enoyl-[acyl-carrier protein] reductase [NADH], chloroplast, putative / NADH-dependent enoyl-ACP reductase, putative (R04961_c)
   Decanoyl-[acp] + NAD+ ⇌ NADH + trans-Dec-2-enoyl-[acp]  (cytosol)

39. enoyl-[acyl-carrier protein] reductase [NADH], chloroplast, putative / NADH-dependent enoyl-ACP reductase, putative (R04958_c)
   NAD+ + Octanoyl-[acp] ⇌ NADH + trans-Oct-2-enoyl-[acp]  (cytosol)

40. enoyl-[acyl-carrier protein] reductase [NADH], chloroplast, putative / NADH-dependent enoyl-ACP reductase, putative (R04955_c)
   Hexanoyl-[acp] + NAD+ ⇌ NADH + trans-Hex-2-enoyl-[acp]  (cytosol)

41. MOD1 (MOSAIC DEATH 1); enoyl-[acyl-carrier-protein] reductase (NADH)/ oxidoreductase (R07765_c)
   (2E)-Octadecenoyl-[acp] + H+_c + NADH ⇌ NAD+ + Octadecanoyl-[acyl-carrier protein]  (cytosol)
   Genes: MOD1 [AT2G05990] or CER10 [AT3G55360]

42. acetyl-CoA carboxylase 1 (ACC1) (R00742_p)
   ATP_p + Acetyl-CoA + HCO3- → ADP_p + Malonyl-CoA + Orthophosphate_p  (plastid)
   Genes: ACC1 [AT1G36160] or CAC3 [AT2G38040]

43. expressed protein (R01626_p)
   Malonyl-CoA ⇌ CoA + Malonyl-[acyl-carrier protein]  (plastid)

44. 3-oxoacyl-[acyl-carrier-protein] synthase III, chloroplast / beta-ketoacyl-ACP synthase III / 3-ketoacyl-acyl carrier protein synthase III (KAS III) (R04355_p)
   Acetyl-[acyl-carrier protein] + Malonyl-[acyl-carrier protein] → Acetoacetyl-[acp] + CO2_p  (plastid)
   Genes: KAS III [AT1G62640] or AT2G04540

45. 3-oxoacyl-[acyl-carrier protein] reductase, chloroplast / 3-ketoacyl-acyl carrier protein reductase (R04533_p)
   (3R)-3-Hydroxybutanoyl-[acyl-carrier protein] + NADP+ ⇌ Acetoacetyl-[acp] + NADPH  (plastid)

46. 3-oxoacyl-[acyl-carrier-protein] synthase III, chloroplast / beta-ketoacyl-ACP synthase III / 3-ketoacyl-acyl carrier protein synthase III (KAS III) (R04726_p)
   Dodecanoyl-[acyl-carrier protein] + Malonyl-[acyl-carrier protein] → 3-Oxotetradecanoyl-[acp] + CO2_p  (plastid)
   Genes: KAS III [AT1G62640] or AT2G04540

47. 3-oxoacyl-[acyl-carrier protein] reductase, chloroplast / 3-ketoacyl-acyl carrier protein reductase (R04566_p)
   (3R)-3-Hydroxytetradecanoyl-[acyl-carrier protein] + NADP+ ⇌ 3-Oxotetradecanoyl-[acp] + NADPH  (plastid)

48. 3-oxoacyl-[acyl-carrier-protein] synthase III, chloroplast / beta-ketoacyl-ACP synthase III / 3-ketoacyl-acyl carrier protein synthase III (KAS III) (R04952_p)
   Butyryl-[acp] + Malonyl-[acyl-carrier protein] → 3-Oxohexanoyl-[acp] + CO2_p  (plastid)
   Genes: KAS III [AT1G62640] or AT2G04540

49. 3-oxoacyl-[acyl-carrier protein] reductase, chloroplast / 3-ketoacyl-acyl carrier protein reductase (R04953_p)
   (R)-3-Hydroxyhexanoyl-[acp] + NADP+ ⇌ 3-Oxohexanoyl-[acp] + NADPH  (plastid)

50. 3-oxoacyl-[acyl-carrier-protein] synthase III, chloroplast / beta-ketoacyl-ACP synthase III / 3-ketoacyl-acyl carrier protein synthase III (KAS III) (R04957_p)
   Hexanoyl-[acp] + Malonyl-[acyl-carrier protein] → 3-Oxooctanoyl-[acp] + CO2_p  (plastid)
   Genes: KAS III [AT1G62640] or AT2G04540

51. 3-oxoacyl-[acyl-carrier protein] reductase, chloroplast / 3-ketoacyl-acyl carrier protein reductase (R04536_p)
   (3R)-3-Hydroxyoctanoyl-[acyl-carrier protein] + NADP+ ⇌ 3-Oxooctanoyl-[acp] + NADPH  (plastid)

52. 3-oxoacyl-[acyl-carrier-protein] synthase III, chloroplast / beta-ketoacyl-ACP synthase III / 3-ketoacyl-acyl carrier protein synthase III (KAS III) (R04960_p)
   Malonyl-[acyl-carrier protein] + Octanoyl-[acp] → 3-Oxodecanoyl-[acp] + CO2_p  (plastid)
   Genes: KAS III [AT1G62640] or AT2G04540

53. 3-oxoacyl-[acyl-carrier protein] reductase, chloroplast / 3-ketoacyl-acyl carrier protein reductase (R04534_p)
   (3R)-3-Hydroxydecanoyl-[acyl-carrier protein] + NADP+ ⇌ 3-Oxodecanoyl-[acp] + NADPH  (plastid)

54. 3-oxoacyl-[acyl-carrier-protein] synthase III, chloroplast / beta-ketoacyl-ACP synthase III / 3-ketoacyl-acyl carrier protein synthase III (KAS III) (R04963_p)
   Decanoyl-[acp] + Malonyl-[acyl-carrier protein] → 3-Oxododecanoyl-[acp] + CO2_p  (plastid)
   Genes: KAS III [AT1G62640] or AT2G04540

55. 3-oxoacyl-[acyl-carrier protein] reductase, chloroplast / 3-ketoacyl-acyl carrier protein reductase (R04964_p)
   (R)-3-Hydroxydodecanoyl-[acp] + NADP+ ⇌ 3-Oxododecanoyl-[acp] + NADPH  (plastid)

56. 3-oxoacyl-[acyl-carrier-protein] synthase III, chloroplast / beta-ketoacyl-ACP synthase III / 3-ketoacyl-acyl carrier protein synthase III (KAS III) (R04968_p)
   Malonyl-[acyl-carrier protein] + Tetradecanoyl-[acp] → 3-Oxohexadecanoyl-[acp] + CO2_p  (plastid)
   Genes: KAS III [AT1G62640] or AT2G04540

57. 3-oxoacyl-[acyl-carrier protein] reductase, chloroplast / 3-ketoacyl-acyl carrier protein reductase (R04543_p)
   (3R)-3-Hydroxypalmitoyl-[acyl-carrier protein] + NADP+ ⇌ 3-Oxohexadecanoyl-[acp] + NADPH  (plastid)

58. long-chain-fatty-acid--CoA ligase / long-chain acyl-CoA synthetase (LACS6) (R01280_x)
   ATP_x + CoA_x + Hexadecanoic acid_x ⇌ AMP_x + Palmitoyl-CoA + Pyrophosphate_x  (peroxisome)
   Genes: LACS2 [AT1G49430] or LACS3 [AT1G64400] or LACS9 [AT1G77590] or LACS6 [AT3G05970] or AT4G11030 or AAE15 [AT4G14070] or LACS4 [AT4G23850] or LACS7 [AT5G27600]

59. 3-oxoacyl-[acyl-carrier-protein] synthase III, chloroplast / beta-ketoacyl-ACP synthase III / 3-ketoacyl-acyl carrier protein synthase III (KAS III) (R01624_p)
   Acetyl-CoA ⇌ Acetyl-[acyl-carrier protein] + CoA  (plastid)
   Genes: KAS III [AT1G62640] or AT2G04540

60. enoyl-[acyl-carrier protein] reductase [NADH], chloroplast, putative / NADH-dependent enoyl-ACP reductase, putative (R04429_p)
   Butyryl-[acp] + NAD+ ⇌ But-2-enoyl-[acyl-carrier protein] + NADH  (plastid)

61. crotonoyl-[acyl-carrier-protein] hydratase (R04428_p)
   (3R)-3-Hydroxybutanoyl-[acyl-carrier protein] ⇌ But-2-enoyl-[acyl-carrier protein] + H2O_p  (plastid)

62. fatty-acid synthase (R04954_p)
   (R)-3-Hydroxyhexanoyl-[acp] ⇌ H2O_p + trans-Hex-2-enoyl-[acp]  (plastid)
   Genes: NF

63. fatty-acid synthase (R04537_p)
   (3R)-3-Hydroxyoctanoyl-[acyl-carrier protein] ⇌ H2O_p + trans-Oct-2-enoyl-[acp]  (plastid)

64. fatty-acid synthase (R04535_p)
   (3R)-3-Hydroxydecanoyl-[acyl-carrier protein] ⇌ H2O_p + trans-Dec-2-enoyl-[acp]  (plastid)

65. fatty-acid synthase (R04965_p)
   (R)-3-Hydroxydodecanoyl-[acp] ⇌ H2O_p + trans-Dodec-2-enoyl-[acp]  (plastid)

66. fatty-acid synthase (R04568_p)
   (3R)-3-Hydroxytetradecanoyl-[acyl-carrier protein] ⇌ H2O_p + trans-Tetradec-2-enoyl-[acp]  (plastid)

67. fatty-acid synthase (R04544_p)
   (3R)-3-Hydroxypalmitoyl-[acyl-carrier protein] ⇌ H2O_p + trans-Hexadec-2-enoyl-[acp]  (plastid)

68. Oleoyl-[acyl-carrier-protein] hydrolase (R01706_p)
   H2O_p + Hexadecanoyl-[acp] ⇌ Hexadecanoic acid_p  (plastid)

69. enoyl-[acyl-carrier protein] reductase [NADH], chloroplast, putative / NADH-dependent enoyl-ACP reductase, putative (R04969_p)
   Hexadecanoyl-[acp] + NAD+ ⇌ NADH + trans-Hexadec-2-enoyl-[acp]  (plastid)

70. enoyl-[acyl-carrier protein] reductase [NADH], chloroplast, putative / NADH-dependent enoyl-ACP reductase, putative (R04966_p)
   NAD+ + Tetradecanoyl-[acp] ⇌ NADH + trans-Tetradec-2-enoyl-[acp]  (plastid)

71. enoyl-[acyl-carrier protein] reductase [NADH], chloroplast, putative / NADH-dependent enoyl-ACP reductase, putative (R04724_p)
   Dodecanoyl-[acyl-carrier protein] + NAD+ ⇌ NADH + trans-Dodec-2-enoyl-[acp]  (plastid)

72. enoyl-[acyl-carrier protein] reductase [NADH], chloroplast, putative / NADH-dependent enoyl-ACP reductase, putative (R04961_p)
   Decanoyl-[acp] + NAD+ ⇌ NADH + trans-Dec-2-enoyl-[acp]  (plastid)

73. enoyl-[acyl-carrier protein] reductase [NADH], chloroplast, putative / NADH-dependent enoyl-ACP reductase, putative (R04958_p)
   NAD+ + Octanoyl-[acp] ⇌ NADH + trans-Oct-2-enoyl-[acp]  (plastid)

74. enoyl-[acyl-carrier protein] reductase [NADH], chloroplast, putative / NADH-dependent enoyl-ACP reductase, putative (R04955_p)
   Hexanoyl-[acp] + NAD+ ⇌ NADH + trans-Hex-2-enoyl-[acp]  (plastid)

75. acyl-(acyl-carrier-protein) desaturase, putative / stearoyl-ACP desaturase, putative (R08161_c)
   Hexadecanoyl-[acp] + Oxygen_c + Reduced acceptor → Acceptor + 2 H2O_c + Hexadecenoyl-[acyl-carrier protein]  (cytosol)
   Genes: FTM1 [AT1G43800] or AT3G02610 or AT3G02620 or AT3G02630 or AT5G16230 or AT5G16240